# One carbon pool by folate - Leisingera sp. NJS201
KEGG pathway lev00670
Organism: Leisingera sp. NJS201 (Prokaryotes > Bacteria > Alphaproteobacteria > Leisingera)
Genes are placed on KEGG's reference pathway by orthology. The organism may not use every step.
Class: Metabolism > Metabolism of cofactors and vitamins

## C1-unit interconversion, prokaryotes (module M00140, complete in this genome)
(1) Tetrahydrofolate <=> 5,10-Methylenetetrahydrofolate. 5,10-Methylenetetrahydrofolate + Glycine + H2O <=> Tetrahydrofolate + L-Serine (R00945, EC 2.1.2.1). Catalysed by glycine hydroxymethyltransferase: ETW23_00285, ETW23_08025.
(2) 5,10-Methylenetetrahydrofolate <=> 5,10-Methenyltetrahydrofolate. 5,10-Methylenetetrahydrofolate + NADP+ <=> 5,10-Methenyltetrahydrofolate + NADPH (R01220, EC 1.5.1.5). Catalysed by methylenetetrahydrofolate dehydrogenase (NADP+) / methenyltetrahydrofolate cyclohydrolase: folD (ETW23_00225), folD (ETW23_04530).
(3) 5,10-Methenyltetrahydrofolate <=> 10-Formyltetrahydrofolate. 5,10-Methenyltetrahydrofolate + H2O <=> 10-Formyltetrahydrofolate + H+ (R01655, EC 3.5.4.9). Catalysed by methylenetetrahydrofolate dehydrogenase (NADP+) / methenyltetrahydrofolate cyclohydrolase: folD.
(4) 10-Formyltetrahydrofolate <=> Tetrahydrofolate. Tetrahydrofolate + Formate + ATP <=> ADP + Orthophosphate + 10-Formyltetrahydrofolate (R00943, EC 6.3.4.3). Catalysed by formate--tetrahydrofolate ligase: ETW23_00215, ETW23_04520.

## Further reactions
  5-Methyltetrahydrofolate <=> Tetrahydrofolate. 5-Methyltetrahydrofolate + L-Homocysteine <=> Tetrahydrofolate + L-Methionine (R00946, EC 2.1.1.13). Catalysed by 5-methyltetrahydrofolate--homocysteine methyltransferase: ETW23_09770, bmt (ETW23_11200).
  Tetrahydrofolate <=> 5,10-Methylenetetrahydrofolate. [Protein]-S8-aminomethyldihydrolipoyllysine + Tetrahydrofolate <=> Dihydrolipoylprotein + 5,10-Methylenetetrahydrofolate + Ammonia (R04125, EC 2.1.2.10). Catalysed by glycine cleavage system T protein (aminomethyltransferase): ETW23_23665, ETW23_00180, tdm (ETW23_00235), gcvT (ETW23_14870).
  5,10-Methylenetetrahydrofolate <=> Dihydrofolate. dUMP + 5,10-Methylenetetrahydrofolate <=> Dihydrofolate + dTMP (R02101, EC 2.1.1.45). Catalysed by thymidylate synthase: thyA (ETW23_12155).
  Dihydrofolate <=> Tetrahydrofolate. Tetrahydrofolate + NAD+ <=> Dihydrofolate + NADH + H+ (R00936, EC 1.5.1.3). Catalysed by dihydrofolate reductase: ETW23_12125.
  Dihydrofolate <=> Tetrahydrofolate. Tetrahydrofolate + NADP+ <=> Dihydrofolate + NADPH + H+ (R00939, EC 1.5.1.3). Catalysed by dihydrofolate reductase: ETW23_12125.
  5,10-Methylenetetrahydrofolate => 5-Methyltetrahydrofolate. 5-Methyltetrahydrofolate + NAD+ <=> 5,10-Methylenetetrahydrofolate + NADH + H+ (R07168, EC 1.5.1.54). Catalysed by methylenetetrahydrofolate reductase (NADH): ETW23_09765, metF (ETW23_11885).
  5,10-Methenyltetrahydrofolate => Folinic acid. Folinic acid <=> 5,10-Methenyltetrahydrofolate + H2O (R02300, EC 2.1.2.10). Catalysed by glycine cleavage system T protein (aminomethyltransferase): ETW23_23665, ETW23_00180, tdm, gcvT.
  Folinic acid => 5,10-Methenyltetrahydrofolate. ATP + Folinic acid + H+ <=> ADP + Orthophosphate + 5,10-Methenyltetrahydrofolate (R02301, EC 6.3.3.2). Catalysed by 5-formyltetrahydrofolate cyclo-ligase: ETW23_12560.
  5,10-Methenyltetrahydrofolate => Tetrahydrofolate. 5'-Phosphoribosylglycinamide + 5,10-Methenyltetrahydrofolate + H2O <=> 5'-Phosphoribosyl-N-formylglycinamide + Tetrahydrofolate (R04326, EC 2.1.2.2). Catalysed by phosphoribosylglycinamide formyltransferase 1: ETW23_11240.
  10-Formyltetrahydrofolate => Tetrahydrofolate. L-Methionyl-tRNA + 10-Formyltetrahydrofolate <=> Tetrahydrofolate + N-Formylmethionyl-tRNA (R03940, EC 2.1.2.9). Catalysed by methionyl-tRNA formyltransferase: ETW23_18175.
  10-Formyltetrahydrofolate <=> Tetrahydrofolate. 10-Formyltetrahydrofolate + 5'-Phosphoribosylglycinamide <=> Tetrahydrofolate + 5'-Phosphoribosyl-N-formylglycinamide (R04325, EC 2.1.2.2). Catalysed by phosphoribosylglycinamide formyltransferase 1: ETW23_11240.
  10-Formyltetrahydrofolate <=> Tetrahydrofolate. 10-Formyltetrahydrofolate + 1-(5'-Phosphoribosyl)-5-amino-4-imidazolecarboxamide <=> Tetrahydrofolate + 1-(5'-Phosphoribosyl)-5-formamido-4-imidazolecarboxamide (R04560, EC 2.1.2.3). Catalysed by phosphoribosylaminoimidazolecarboxamide formyltransferase / IMP cyclohydrolase: purH (ETW23_19245).
  Folate => Tetrahydrofolate. Tetrahydrofolate + 2 NAD+ <=> Folate + 2 NADH + 2 H+ (R00937, EC 1.5.1.3). Catalysed by dihydrofolate reductase: ETW23_12125.
  Folate => Tetrahydrofolate. Tetrahydrofolate + 2 NADP+ <=> Folate + 2 NADPH + 2 H+ (R00940, EC 1.5.1.3). Catalysed by dihydrofolate reductase: ETW23_12125.
  Folate <=> Dihydrofolate. Dihydrofolate + NAD+ <=> Folate + NADH + H+ (R02235, EC 1.5.1.3). Catalysed by dihydrofolate reductase: ETW23_12125.
  Folate <=> Dihydrofolate. Dihydrofolate + NADP+ <=> Folate + NADPH + H+ (R02236, EC 1.5.1.3). Catalysed by dihydrofolate reductase: ETW23_12125.

## Modules complete in this genome
  C1-unit interconversion, prokaryotes (M00140)
  Betaine biosynthesis, choline => betaine (M00555)
  Glycine cleavage system (M00621)
